Organism: Bos taurus
Category: Metabolic

Description
A triglyceride (TG, triacylglycerol, TAG, or triacylglyceride) is an ester derived from glycerol and three fatty acids. Triglycerides are the main constituents of body fat in humans and other animals, as well as vegetable fat. They are also present in the blood to enable the bidirectional transference of adipose fat and blood glucose from the liver, and are a major component of human skin oils (Wikipedia). De novo biosynthesis of triglycerides is also known as the phosphatidic acid pathway, and it is mainly associated with the liver and adipose tissue. All membrane-localized enzymes are coloured dark green in the image. First, dihydroxyacetone phosphate (or glycerone phosphate) from glycolysis is used by the cytosolic enzyme glycerol-3-phosphate dehydrogenase [NAD(+)] to synthesize sn-glycerol 3-phosphate. Second, the mitochondrial outer membrane enzyme glycerol-3-phosphate acyltransferase esterifies an acyl-group to the sn-1 position of sn-glycerol 3-phosphate to form 1-acyl-sn-glycerol 3-phosphate (lysophosphatidic acid or LPA). The next three steps are localized to the endoplasmic reticulum membrane. The enzyme 1-acyl-sn-glycerol-3-phosphate acyltransferase converts LPA into phosphatidic acid (1,2-diacyl-sn-glycerol 3-phosphate) by esterifying an acyl-group to the sn-2 position of the glycerol backbone. Next, magnesium-dependent phosphatidate phosphatase catalyzes the conversion of phosphatidic acid into diacylglycerol. Last, the enzyme diacylglycerol O-acyltransferase synthesizes triacylglycerol from diacylglycerol and a fatty acyl-CoA.

Proteins
Glycerol-3-phosphate dehydrogenase [NAD(+)], cytoplasmic (GPD1, Q5EA88); Dihydroxyacetone phosphate acyltransferase (GNPAT, A4IF87); Lipin 1 (LPIN1, E1BPE8); Diacylglycerol O-acyltransferase 1 (DGAT1, Q8MK44); 1-acyl-sn-glycerol-3-phosphate acyltransferase alpha (AGPAT1, Q95JH2)

Metabolites
Adrenoyl-CoA; Coenzyme A; DG(22:4(7Z,10Z,13Z,16Z)/22:6(4Z,7Z,10Z,13Z,16Z,19Z)/0:0); Dihydroxyacetone phosphate; Docosahexaenoyl-CoA; Glycerol 3-phosphate; Hydrogen Ion; LPA(22:4(7Z,10Z,13Z,16Z)/0:0); NAD; NADH; PA(22:4(7Z,10Z,13Z,16Z)/22:6(4Z,7Z,10Z,13Z,16Z,19Z)); Phosphate; TG(22:4(7Z,10Z,13Z,16Z)/22:6(4Z,7Z,10Z,13Z,16Z,19Z)/22:6(4Z,7Z,10Z,13Z,16Z,19Z)); Water

Reactions
1. NADH + Dihydroxyacetone phosphate + Hydrogen Ion => NAD + Glycerol 3-phosphate; enzyme: Glycerol-3-phosphate dehydrogenase [NAD(+)], cytoplasmic (GPD1)
2. Glycerol 3-phosphate + Adrenoyl-CoA => Coenzyme A + LPA(22:4(7Z,10Z,13Z,16Z)/0:0); enzyme: Dihydroxyacetone phosphate acyltransferase (GNPAT)
3. Transport: LPA(22:4(7Z,10Z,13Z,16Z)/0:0) [Mitochondrial Outer Membrane] => LPA(22:4(7Z,10Z,13Z,16Z)/0:0) [Endoplasmic Reticulum Membrane]
4. Docosahexaenoyl-CoA + LPA(22:4(7Z,10Z,13Z,16Z)/0:0) => Coenzyme A + PA(22:4(7Z,10Z,13Z,16Z)/22:6(4Z,7Z,10Z,13Z,16Z,19Z)); enzyme: 1-acyl-sn-glycerol-3-phosphate acyltransferase alpha (AGPAT1)
5. PA(22:4(7Z,10Z,13Z,16Z)/22:6(4Z,7Z,10Z,13Z,16Z,19Z)) + Water => DG(22:4(7Z,10Z,13Z,16Z)/22:6(4Z,7Z,10Z,13Z,16Z,19Z)/0:0) + Phosphate; enzyme: Lipin 1 (LPIN1)
6. Docosahexaenoyl-CoA + DG(22:4(7Z,10Z,13Z,16Z)/22:6(4Z,7Z,10Z,13Z,16Z,19Z)/0:0) => Coenzyme A + TG(22:4(7Z,10Z,13Z,16Z)/22:6(4Z,7Z,10Z,13Z,16Z,19Z)/22:6(4Z,7Z,10Z,13Z,16Z,19Z)); enzyme: Diacylglycerol O-acyltransferase 1 (DGAT1)

Linked pathways
Glycolysis via Dihydroxyacetone phosphate

Pathway: De Novo Triacylglycerol Biosynthesis TG(22:4(7Z,10Z,13Z,16Z)/22:6(4Z,7Z,10Z,13Z,16Z,19Z)/22:6(4Z,7Z,10Z,13Z,16Z,19Z)) (SMP0077110, PW078126)